1_base (AuReMe/MeneVal): NAD de novo biosynthesis I (from aspartate)
Organism: an organism or community that the file does not name
6 reactions and 5 genes.

reaction | equation | compartment | EC | gene rule | PMID
L-aspartate oxidase | L-aspartate + dioxygen → H+ + 2-iminosuccinate + hydrogen peroxide | cytosol | - | (c3098) or (c0825) | -
Quinolinate synthetase A | 2-iminosuccinate + glycerone phosphate → quinolinate + 2 H2O + phosphate | cytosol | - | c0825 | -
Nicotinate-nucleotide pyrophosphorylase (carboxylating) | 5-phospho-α-D-ribose 1-diphosphate + quinolinate + 2 H+ → β-nicotinate D-ribonucleotide + diphosphate + CO2 | cytosol | - | c0128 | -
Nicotinate-nucleotide adenylyltransferase | ATP + H+ + β-nicotinate D-ribonucleotide → nicotinate adenine dinucleotide + diphosphate | cytosol | - | c0730 | -
NH(3)-dependent NAD(+) synthetase | ATP + L-glutamine + nicotinate adenine dinucleotide + H2O → H+ + L-glutamate + AMP + diphosphate + NAD+ | cytosol | - | c2139 | -
NH(3)-dependent NAD(+) synthetase | nicotinate adenine dinucleotide + ammonium + ATP → H+ + AMP + diphosphate + NAD+ | cytosol | - | c2139 | -

Genes: c3098, c0825, c2139, c0730, c0128